One subsystem of Path2Models BMID000000142363, a genome-scale metabolic model of Shewanella baltica OS117: 33 reactions and 26 genes.
The model assigns no subsystems; reactions are grouped by the KEGG pathway of their KEGG reaction, so a group may be only a fragment of its pathway. Arrows are two-way because the pipeline did not curate directions.

reaction | equation | compartment | EC | gene rule | PMID
ATP:L-aspartate 4-phosphotransferase | ATP + L-aspartate(1-) <=> 4-phosphonato-L-aspartic acid(2-) + ADP | intracellular | 2.7.2.4 | Sbal117_0712 or Sbal117_1328 or Sbal117_3255 or Sbal117_3932 | -
L-Aspartate-4-semialdehyde:NADP+ oxidoreductase (phosphorylating) | H(+) + 4-phosphonato-L-aspartic acid(2-) + NADPH <=> L-aspartate 4-semialdehyde + NADP(+) + phosphate | intracellular | 1.2.1.11 | Sbal117_2880 | -
L-Homoserine:NAD+ oxidoreductase | H(+) + NADH(2-) + L-aspartate 4-semialdehyde <=> L-homoserine zwitterion + NAD(+) | intracellular | 1.1.1.3 | Sbal117_1328 or Sbal117_3932 | -
L-homoserine:NADP+ oxidoreductase | H(+) + L-aspartate 4-semialdehyde + NADPH <=> L-homoserine zwitterion + NADP(+) | intracellular | 1.1.1.3 | Sbal117_1328 or Sbal117_3932 | -
Succinyl-CoA:L-homoserine O-succinyltransferase | CoA + O-succinyl-L-homoserinate(1-) <=> L-homoserine zwitterion + succinyl-CoA(5-) | intracellular | 2.3.1.46 | Sbal117_1603 | -
Methylthioadenosine methylthioribohydrolase | adenine + 5-S-methyl-5-thio-alpha-D-ribofuranose <=> 5'-S-methyl-5'-thioadenosine + H2O | intracellular | 3.2.2.16, 3.2.2.9 | Sbal117_1277 | -
S-adenosylmethioninamine:putrescine 3-aminopropyltransferase | H(+) + spermidine(3+) + 5'-S-methyl-5'-thioadenosine <=> putrescine + S-adenosylmethioninaminium | intracellular | 2.5.1.16 | Sbal117_3590 | -
S-adenosyl-L-methionine carboxy-lyase [(5-deoxy-5-adenosyl)(3-aminopropyl)methylsulfonium-forming] | H(+) + S-adenosyl-L-methionine <=> CO(2) + S-adenosylmethioninaminium | intracellular | 4.1.1.50 | Sbal117_1886 | -
S-adenosylmethioninamine:spermidine 3-aminopropyltransferase | H(+) + 5'-S-methyl-5'-thioadenosine + spermine(4+) <=> spermidine(3+) + S-adenosylmethioninaminium | intracellular | 2.5.1.16, 2.5.1.22 | Sbal117_3590 | -
L-cystathionine L-homocysteine-lyase (deaminating; pyruvate-forming) | H2O + L-cystathionine dizwitterion <=> homocysteine zwitterion + NH4(+) + pyruvate | intracellular | 4.4.1.8 | Sbal117_1955 | -
5-Methyltetrahydrofolate:L-homocysteine S-methyltransferase | L-methionine zwitterion + (6S)-5,6,7,8-tetrahydrofolate <=> homocysteine zwitterion + 5-methyltetrahydrofolate(2-) | intracellular | 2.1.1.13, 2.1.1.14 | Sbal117_3507 or Sbal117_0807 or Sbal117_3273 | -
5-Methyltetrahydropteroyltri-L-glutamate:L-homocysteine S-methyltransferase | homocysteine zwitterion + 5-methyltetrahydropteroyltri-L-glutamate(4-) <=> tetrahydropteroyltri-L-glutamate(4-) + L-methionine zwitterion | intracellular | 2.1.1.14 | Sbal117_0807 or Sbal117_3273 or Sbal117_3507 | -
R07396 | 4-methylthio-2-oxobutanoate + L-glutamate <=> 2-oxoglutarate + L-methionine zwitterion | intracellular | 2.6.1.2, 2.6.1.42, 2.6.1.5, 2.6.1.57, 2.6.1.6, 2.6.1.73 | Sbal117_2338 | -
ATP:L-methionine S-adenosyltransferase | H2O + ATP + L-methionine zwitterion <=> diphosphate(3-) + S-adenosyl-L-methionine + phosphate | intracellular | 2.5.1.6 | Sbal117_0921 | -
S-Adenosyl-L-methionine:L-homocysteine S-methyltransferase | H(+) + S-adenosyl-L-homocysteine + L-methionine zwitterion <=> homocysteine zwitterion + S-adenosyl-L-methionine | intracellular | 2.1.1.-, 2.1.1.10 | Sbal117_0807 or Sbal117_3273 or Sbal117_3507 | -
S-(5-deoxy-D-ribos-5-yl)-L-homocysteine homocysteine-lyase [(4S)-4,5-dihydroxypentan-2,3-dione-forming] | homocysteine zwitterion + (S)-4,5-dihydroxypentane-2,3-dione <=> S-(5-deoxy-D-ribos-5-yl)-L-homocysteine zwitterion | intracellular | 4.4.1.21 | Sbal117_1021 | -
S-Adenosyl-L-homocysteine homocysteinylribohydrolase | adenine + S-(5-deoxy-D-ribos-5-yl)-L-homocysteine zwitterion <=> S-adenosyl-L-homocysteine + H2O | intracellular | 3.2.2.9 | Sbal117_1277 | -
O4-succinyl-L-homoserine:hydrogen sulfide S-(3-amino-3-carboxypropyl)transferase | O-succinyl-L-homoserinate(1-) + hydrogen sulfide <=> homocysteine zwitterion + succinate(2-) | intracellular | 2.5.1.-, 2.5.1.48, 4.2.99.9 | Sbal117_3933 | -
O-acetyl-L-homoserine acetate-lyase (L-homocysteine forming) | H(+) + thioredoxin + trioxidosulfanidosulfate(1-) + O-acetyl-L-homoserine zwitterion <=> homocysteine zwitterion + thioredoxin disulfide + acetate + HSO(3)(-) | intracellular | 2.5.1.49 | Sbal117_3933 or Sbal117_1015 | -
O3-acetyl-L-serine:hydrogen-sulfide 2-amino-2-carboxyethyltransferase | acetate + L-cysteine zwitterion <=> O-acetyl-L-serine zwitterion + hydrogen sulfide | intracellular | 2.5.1.47, 2.5.1.49, 2.5.1.65, 4.2.99.8 | Sbal117_1099 or Sbal117_2376 or Sbal117_2793 | -
acetyl-CoA:L-serine O-acetyltransferase | CoA + O-acetyl-L-serine zwitterion <=> acetyl-CoA(4-) + L-serine | intracellular | 2.3.1.30 | Sbal117_2533 | -
L-Serine hydro-lyase | 2-aminoacrylic acid + H2O <=> L-serine | intracellular | 4.3.1.17 | Sbal117_2552 | -
O3-Acetyl-L-serine acetate-lyase (adding hydrogen sulfide) | H(+) + S-sulfo-L-cysteine + acetate <=> trioxidosulfanidosulfate(1-) + O-acetyl-L-serine zwitterion | intracellular | 2.5.1.47, 2.5.1.48 | Sbal117_1099 | -
L-Cysteine hydrogen-sulfide-lyase (deaminating; pyruvate-forming) | H2O + L-cysteine zwitterion <=> H(+) + NH4(+) + pyruvate + hydrogen sulfide | intracellular | 4.1.99.1, 4.4.1.1, 4.4.1.8 | Sbal117_1955 | -
O-acetyl-L-homoserine:hydrogen sulfide S-(3-amino-3-carboxypropyl)transferase | O-acetyl-L-homoserine zwitterion + hydrogen sulfide <=> homocysteine zwitterion + acetate | intracellular | 2.5.1.49, 4.2.99.10, 4.2.99.8 | Sbal117_1015 or Sbal117_3933 | -
O-Acetyl-L-homoserine succinate-lyase (adding cysteine) | H(+) + acetate + L-cystathionine dizwitterion <=> L-cysteine zwitterion + O-acetyl-L-homoserine zwitterion | intracellular | 2.5.1.48, 2.5.1.49, 4.2.99.9 | Sbal117_3933 | -
O-Succinyl-L-homoserine succinate-lyase (adding cysteine) | H(+) + succinate(2-) + L-cystathionine dizwitterion <=> L-cysteine zwitterion + O-succinyl-L-homoserinate(1-) | intracellular | 2.5.1.48, 4.2.99.9 | Sbal117_3933 | -
O-Succinyl-L-homoserine succinate-lyase (deaminating; 2-oxobutanoate-forming) | H(+) + H2O + O-succinyl-L-homoserinate(1-) <=> 2 H(+) + NH4(+) + 2-oxobutanoate + succinate(2-) | intracellular | 2.5.1.48, 4.2.99.9 | Sbal117_3933 | -
L-methionine methanethiol-lyase (deaminating;2-oxobutanoate-forming) | H2O + L-methionine zwitterion <=> NH4(+) + 2-oxobutanoate + methanethiol | intracellular | 4.4.1.11 | Sbal117_0415 or Sbal117_1735 | -
L-Cystine L-Cysteine-lyase (deaminating) | H2O + L-cystine zwitterion <=> NH4(+) + pyruvate + 3-disulfanyl-L-alanine zwitterion | intracellular | 4.4.1.1, 4.4.1.8 | Sbal117_1955 | -
L-Methionine:oxygen oxidoreductase (deaminating) | H2O + dioxygen + L-methionine zwitterion <=> NH4(+) + hydrogen peroxide + 4-methylthio-2-oxobutanoate | intracellular | 1.4.3.2 | Sbal117_2338 | -
Trimethylaminoacetate:L-homosysteine S-methyltransferase | homocysteine zwitterion + betaine <=> N,N-dimethylglycine zwitterion + L-methionine zwitterion | intracellular | 2.1.1.5 | Sbal117_0807 or Sbal117_3273 or Sbal117_3507 | -
2-hydroxy-5-(methylthio)-3-oxopent-1-enyl phosphate phosphohydrolase | H2O + 5-(methylsulfanyl)-2,3-dioxopentyl phosphate(2-) <=> H(+) + 1,2-dihydroxy-3-keto-5-methylthiopentene + phosphate | intracellular | 3.1.3.77, 3.1.3.87 | Sbal117_4433 | -

Genes: Sbal117_0712, Sbal117_1328, Sbal117_3255, Sbal117_3932, Sbal117_2880, Sbal117_2338, Sbal117_1277, Sbal117_3590, Sbal117_1886, Sbal117_3507, Sbal117_0807, Sbal117_3273, Sbal117_1955, Sbal117_0921, Sbal117_1021, Sbal117_3933, Sbal117_0415, Sbal117_1735, Sbal117_4433, Sbal117_1099, Sbal117_2376, Sbal117_2793, Sbal117_2533, Sbal117_2552, Sbal117_1603, Sbal117_1015

Subsystem: Cysteine and methionine metabolism